A KEGG organism pathway
Organism: Salmonella enterica subsp. enterica serovar Javiana (Prokaryotes > Bacteria > Enterobacteria > Salmonella)
Genes are placed on KEGG's reference pathway by orthology. The organism may not use every step.

[Reaction sequence 1]
(1) Chorismate <=> Isochorismate (R01717, EC 5.4.4.2). Catalysed by isochorismate synthase: CFSAN001992_08355; menaquinone-specific isochorismate synthase: CFSAN001992_22025.
(2) Isochorismate => 2-Succinyl-5-enolpyruvyl-6-hydroxy-3-cyclohexene-1-carboxylate. Isochorismate + 2-Oxoglutarate <=> 2-Succinyl-5-enolpyruvyl-6-hydroxy-3-cyclohexene-1-carboxylate + CO2 (R08165, EC 2.2.1.9). Catalysed by 2-succinyl-5-enolpyruvyl-6-hydroxy-3-cyclohexene-1-carboxylate synthase: CFSAN001992_22030.
(3) 2-Succinyl-5-enolpyruvyl-6-hydroxy-3-cyclohexene-1-carboxylate => (1R,6R)-6-Hydroxy-2-succinylcyclohexa-2,4-diene-1-carboxylate. 2-Succinyl-5-enolpyruvyl-6-hydroxy-3-cyclohexene-1-carboxylate <=> (1R,6R)-6-Hydroxy-2-succinylcyclohexa-2,4-diene-1-carboxylate + Pyruvate (R08166, EC 4.2.99.20). Catalysed by 2-succinyl-6-hydroxy-2,4-cyclohexadiene-1-carboxylate synthase: CFSAN001992_22035.
(4) (1R,6R)-6-Hydroxy-2-succinylcyclohexa-2,4-diene-1-carboxylate => 2-Succinylbenzoate. 2-Succinylbenzoate + H2O <=> (1R,6R)-6-Hydroxy-2-succinylcyclohexa-2,4-diene-1-carboxylate (R04031, EC 4.2.1.113). Catalysed by o-succinylbenzoate synthase: CFSAN001992_22045.
(5) 2-Succinylbenzoate => 2-Succinylbenzoyl-CoA. ATP + 2-Succinylbenzoate + CoA <=> AMP + Diphosphate + 2-Succinylbenzoyl-CoA (R04030, EC 6.2.1.26). Catalysed by o-succinylbenzoate---CoA ligase: CFSAN001992_22050.
(6) 2-Succinylbenzoyl-CoA <=> 1,4-Dihydroxy-2-naphthoyl-CoA. 2-Succinylbenzoyl-CoA <=> 1,4-Dihydroxy-2-naphthoyl-CoA + H2O (R07263, EC 4.1.3.36). Catalysed by naphthoate synthase: CFSAN001992_22040.
(7) 1,4-Dihydroxy-2-naphthoyl-CoA => 1,4-Dihydroxy-2-naphthoate. 1,4-Dihydroxy-2-naphthoyl-CoA + H2O <=> 1,4-Dihydroxy-2-naphthoate + CoA (R07262, EC 3.1.2.28). Catalysed by 1,4-dihydroxy-2-naphthoyl-CoA hydrolase: CFSAN001992_04770.
(8) 1,4-Dihydroxy-2-naphthoate + all-trans-Polyprenyl diphosphate => Demethylmenaquinol. all-trans-Polyprenyl diphosphate + 1,4-Dihydroxy-2-naphthoate <=> Demethylmenaquinol + Diphosphate + CO2 (R10757, EC 2.5.1.74). Catalysed by 1,4-dihydroxy-2-naphthoate polyprenyltransferase: CFSAN001992_13240.
(9) Demethylmenaquinol => Menaquinol. Demethylmenaquinol + S-Adenosyl-L-methionine <=> Menaquinol + S-Adenosyl-L-homocysteine (R09736, EC 2.1.1.163). Catalysed by demethylmenaquinone methyltransferase / 2-methoxy-6-polyprenyl-1,4-benzoquinol methylase: ubiE (CFSAN001992_13830).

[Reaction sequence 2]
(1) Chorismate <=> 4-Hydroxybenzoate. 4-Hydroxybenzoate + Pyruvate <=> Chorismate (R01302, EC 4.1.3.40). Catalysed by chorismate lyase: ubiC (CFSAN001992_12710).
(2) 4-Hydroxybenzoate + all-trans-Polyprenyl diphosphate => 4-Hydroxy-3-polyprenylbenzoate. all-trans-Polyprenyl diphosphate + 4-Hydroxybenzoate <=> 4-Hydroxy-3-polyprenylbenzoate + Diphosphate (R05000, EC 2.5.1.39). Catalysed by 4-hydroxybenzoate polyprenyltransferase: ubiA (CFSAN001992_12705).
(3) 4-Hydroxy-3-polyprenylbenzoate => 2-Polyprenylphenol. 2-Polyprenylphenol + CO2 <=> 4-Hydroxy-3-polyprenylbenzoate (R04985, EC 4.1.1.98). Catalysed by 4-hydroxy-3-polyprenylbenzoate decarboxylase: CFSAN001992_13790; flavin prenyltransferase: CFSAN001992_18935, CFSAN001992_21800.
(4) 2-Polyprenylphenol => 2-Polyprenyl-6-hydroxyphenol. 2-Polyprenylphenol + NADPH + H+ + Oxygen <=> 2-Polyprenyl-6-hydroxyphenol + NADP+ + H2O (R08768, EC 1.14.13.240). Catalysed by 2-polyprenylphenol 6-hydroxylase: CFSAN001992_18285.
(5) 2-Polyprenyl-6-hydroxyphenol => 2-Polyprenyl-6-methoxyphenol. 2-Polyprenyl-6-hydroxyphenol + S-Adenosyl-L-methionine <=> 2-Polyprenyl-6-methoxyphenol + S-Adenosyl-L-homocysteine (R08769, EC 2.1.1.222). Catalysed by 2-polyprenyl-6-hydroxyphenyl methylase / 3-demethylubiquinone-9 3-methyltransferase: CFSAN001992_22175.
(6) 2-Polyprenyl-6-methoxyphenol => 2-Methoxy-6-all-trans-polyprenyl-1,4-benzoquinol. 2-Polyprenyl-6-methoxyphenol + Oxygen <=> 2-Methoxy-6-all-trans-polyprenyl-1,4-benzoquinol + H2O (R12658, EC 1.14.13.-). Catalysed by 2-octaprenyl-6-methoxyphenol hydroxylase: CFSAN001992_18280.
(7) 2-Methoxy-6-all-trans-polyprenyl-1,4-benzoquinol => 5-Methoxy-2-methyl-3-(all-trans-polyprenyl)benzene-1,4-diol. S-Adenosyl-L-methionine + 2-Methoxy-6-all-trans-polyprenyl-1,4-benzoquinol <=> S-Adenosyl-L-homocysteine + 5-Methoxy-2-methyl-3-(all-trans-polyprenyl)benzene-1,4-diol (R09737, EC 2.1.1.201). Catalysed by demethylmenaquinone methyltransferase / 2-methoxy-6-polyprenyl-1,4-benzoquinol methylase: ubiE.
(8) 5-Methoxy-2-methyl-3-(all-trans-polyprenyl)benzene-1,4-diol => 3-Demethylubiquinol. 5-Methoxy-2-methyl-3-(all-trans-polyprenyl)benzene-1,4-diol + Reduced acceptor + Oxygen <=> 3-Demethylubiquinol + Acceptor + H2O (R12067, EC 1.14.99.60). Catalysed by 3-demethoxyubiquinol 3-hydroxylase: ubiF (CFSAN001992_08000).
(9) 3-Demethylubiquinol => Ubiquinol. S-Adenosyl-L-methionine + 3-Demethylubiquinol <=> S-Adenosyl-L-homocysteine + Ubiquinol (R12657, EC 2.1.1.64). Catalysed by 2-polyprenyl-6-hydroxyphenyl methylase / 3-demethylubiquinone-9 3-methyltransferase: CFSAN001992_22175.

[Reaction sequence 3]
(1) Chorismate <=> 4-Hydroxybenzoate. Reaction R01302 (ubiC), as in step 1 of reaction sequence 2.
(2) 4-Hydroxybenzoate + all-trans-Polyprenyl diphosphate => 4-Hydroxy-3-polyprenylbenzoate. Reaction R05000 (ubiA), as in step 2 of reaction sequence 2.
(3) 4-Hydroxy-3-polyprenylbenzoate => 2-Polyprenylphenol. Reaction R04985 (CFSAN001992_13790, CFSAN001992_18935, CFSAN001992_21800), as in step 3 of reaction sequence 2.
(4) 2-Polyprenylphenol => 2-Polyprenyl-6-hydroxyphenol. 2-Polyprenylphenol + Prephenate + Acceptor <=> 2-Polyprenyl-6-hydroxyphenol + Phenylpyruvate + CO2 + Reduced acceptor (R13439, EC 1.97.1.15). Catalysed by 2-(all-trans-polyprenyl)phenol 6-hydroxylase (prephenate) UbiU: CFSAN001992_17160; 2-(all-trans-polyprenyl)phenol 6-hydroxylase (prephenate) UbiV: CFSAN001992_17155.
(5) 2-Polyprenyl-6-hydroxyphenol => 2-Polyprenyl-6-methoxyphenol. Reaction R08769 (CFSAN001992_22175), as in step 5 of reaction sequence 2.
(6) 2-Polyprenyl-6-methoxyphenol => 2-Methoxy-6-all-trans-polyprenyl-1,4-benzoquinol. 2-Polyprenyl-6-methoxyphenol + Prephenate + Acceptor <=> 2-Methoxy-6-all-trans-polyprenyl-1,4-benzoquinol + Phenylpyruvate + CO2 + Reduced acceptor (R13440, EC 1.97.1.15). Catalysed by 2-(all-trans-polyprenyl)phenol 6-hydroxylase (prephenate) UbiU: CFSAN001992_17160; 2-(all-trans-polyprenyl)phenol 6-hydroxylase (prephenate) UbiV: CFSAN001992_17155.
(7) 2-Methoxy-6-all-trans-polyprenyl-1,4-benzoquinol => 5-Methoxy-2-methyl-3-(all-trans-polyprenyl)benzene-1,4-diol. Reaction R09737 (ubiE), as in step 7 of reaction sequence 2.
(8) 5-Methoxy-2-methyl-3-(all-trans-polyprenyl)benzene-1,4-diol => 3-Demethylubiquinol. 5-Methoxy-2-methyl-3-(all-trans-polyprenyl)benzene-1,4-diol + Prephenate + Acceptor <=> 3-Demethylubiquinol + Phenylpyruvate + CO2 + Reduced acceptor (R13441, EC 1.97.1.15). Catalysed by 2-(all-trans-polyprenyl)phenol 6-hydroxylase (prephenate) UbiU: CFSAN001992_17160; 2-(all-trans-polyprenyl)phenol 6-hydroxylase (prephenate) UbiV: CFSAN001992_17155.
(9) 3-Demethylubiquinol => Ubiquinol. Reaction R12657 (CFSAN001992_22175), as in step 9 of reaction sequence 2.

[Further reactions]
* Phylloquinone => Phylloquinol. Phylloquinone + NADH + H+ <=> Phylloquinol + NAD+ (R03816, EC 1.6.5.2). Catalysed by NAD(P)H dehydrogenase (quinone): CFSAN001992_06050; NAD(P)H dehydrogenase (quinone): CFSAN001992_11875.
* Links 2-Polyprenyl-3-methyl-6-methoxy-1,4-benzoquinone and 2-Polyprenyl-3-methyl-5-hydroxy-6-methoxy-1,4-benzoquinone. 2-Polyprenyl-3-methyl-6-methoxy-1,4-benzoquinone + Reduced acceptor + Oxygen <=> 2-Polyprenyl-3-methyl-5-hydroxy-6-methoxy-1,4-benzoquinone + Acceptor + H2O (R08775, EC 1.14.13.-). Catalysed by 3-demethoxyubiquinol 3-hydroxylase: ubiF.
* Menaquinone => Menaquinol. Menaquinone + H+ + NADH <=> Menaquinol + NAD+ (R02964, EC 1.6.5.2). Catalysed by NAD(P)H dehydrogenase (quinone): CFSAN001992_06050; NAD(P)H dehydrogenase (quinone): CFSAN001992_11875.
* 2-Polyprenyl-6-methoxyphenol + Oxygen <=> 2-Polyprenyl-6-methoxy-1,4-benzoquinone + H2O (R08773, EC 1.14.13.-). Catalysed by 2-octaprenyl-6-methoxyphenol hydroxylase: CFSAN001992_18280.
* 2-Polyprenyl-6-methoxy-1,4-benzoquinone + S-Adenosyl-L-methionine <=> 2-Polyprenyl-3-methyl-6-methoxy-1,4-benzoquinone + S-Adenosyl-L-homocysteine (R08774). Catalysed by demethylmenaquinone methyltransferase / 2-methoxy-6-polyprenyl-1,4-benzoquinol methylase: ubiE.

[Other genes on the map]
* CFSAN001992_17165: hypothetical protein [K24843]

The pathway described above: Ubiquinone and other terpenoid-quinone biosynthesis - Salmonella enterica subsp. enterica serovar Javiana
KEGG pathway senj00130
Class: Metabolism > Metabolism of cofactors and vitamins

[Modules complete in this genome]
* Menaquinone biosynthesis, chorismate (+ polyprenyl-PP) => menaquinol (M00116)
* Ubiquinone biosynthesis, prokaryotes, chorismate (+ polyprenyl-PP) => ubiquinol (M00117)
* Ubiquinone biosynthesis, O2-independent, prokaryotes, chorismate (+ polyprenyl-PP) => ubiquinol (M00989)
